# Cardiolipin Biosynthesis CL(i-13:0/i-12:0/i-21:0/a-21:0)[rac] (SMP0432044)

Organism: Mus musculus
Category: Metabolite Pathway / Metabolic

## Description
Cardiolipin (CL) is an important component of the inner mitochondrial membrane where it constitutes about 20% of the total lipid composition. It is essential for the optimal function of numerous enzymes that are involved in mitochondrial energy metabolism (Wikipedia). Cardiolipin biosynthesis occurs mainly in the mitochondria, but there also exists an alternative synthesis route for CDP-diacylglycerol that takes place in the endoplasmic reticulum. This second route may supplement this pathway. All membrane-localized enzymes are coloured dark green in the image. First, dihydroxyacetone phosphate (or glycerone phosphate) from glycolysis is used by the cytosolic enzyme glycerol-3-phosphate dehydrogenase [NAD(+)] to synthesize sn-glycerol 3-phosphate. Second, the mitochondrial outer membrane enzyme glycerol-3-phosphate acyltransferase esterifies an acyl-group to the sn-1 position of sn-glycerol 3-phosphate to form 1-acyl-sn-glycerol 3-phosphate (lysophosphatidic acid or LPA). Third, the enzyme 1-acyl-sn-glycerol-3-phosphate acyltransferase converts LPA into phosphatidic acid (PA or 1,2-diacyl-sn-glycerol 3-phosphate) by esterifying an acyl-group to the sn-2 position of the glycerol backbone. PA is then transferred to the inner mitochondrial membrane to continue cardiolipin synthesis. Fourth, magnesium-dependent phosphatidate cytidylyltransferase catalyzes the conversion of PA into CDP-diacylglycerol. Fifth, CDP-diacylglycerol--glycerol-3-phosphate 3-phosphatidyltransferase synthesizes phosphatidylglycerophosphate (PGP). Sixth, phosphatidylglycerophosphatase and protein-tyrosine phosphatase dephosphorylates PGP to form phosphatidylglycerol (PG). Last, cardiolipin synthase catalyzes the synthesis of cardiolipin by transferring a phosphatidyl group from a second CDP-diacylglycerol to PG. It requires a divalent metal cation cofactor.

## References
PMID 3027100, PMID 3755721, PMID 3015943, PMID 1721057, PMID 16682971, PMID 16141072